FATTY ACID METABOLISM in an organism or community that the file does not name (part 5 of 7)
Subsystem of AUG15_reduced_model_CF_ZeLa_P8_Bio145 (LewisLabUCSD/iCHO3K), a genome-scale metabolic model of an organism or community that the file does not name. It holds 1278 reactions and 122 genes.

reaction | equation | compartment | EC | gene rule | PMID
Very-Long-Chain Enoyl Coenzyme A Reductase | H+ + NADPH + trans,cis,cis,cis-2,13,16,19-docosatetraenoyl coenzyme a => NADP+ + 13z,16z,19z-docosatrienoyl coenzyme a | cytosol | - | Tecr or Tecrl | -
Long-Chain-Fatty-Acid Coenzyme A Ligase | atp c10h12n5o13p3 + CoA + 13z,16z,19z-docosatrienoic acid <=> amp c10h12n5o7p + diphosphate + 13z,16z,19z-docosatrienoyl coenzyme a | cytosol | - | Acsl4 or Acsbg1 or Acsl3 or Acsbg2 or Slc27a2 or Acsl1 or Acsl6 or Acsl5 | -
Palmitoyl Coenzyme A Hydrolase | h2o + 13z,16z,19z-docosatrienoyl coenzyme a => H+ + CoA + 13z,16z,19z-docosatrienoic acid | cytosol | - | LOC100753222 or LOC100753824 or Acot7 or Baat or LOC100756541 or Them5 or Them4 or LOC100772859 or LOC100773433 or LOC118238884 | -
acyl-CoA thioesterase (C22:0) | h2o + docosanoyl coenzyme a => H+ + CoA + behenate, docosanoate | cytosol | - | Acot7 or Acot11 or Acot13 or LOC100773433 or Acot6 | -
acyl-coenzyme A thioesterase (n-C18:1CoA) | h2o + cis-vaccenoyl CoA => H+ + CoA + vaccenic acid | cytosol | - | Acot7 or Acot11 or Acot13 or Acot12 or Them4 | -
fatty-acid--CoA ligase (n-C18:12) | atp c10h12n5o13p3 + CoA + vaccenic acid => amp c10h12n5o7p + diphosphate + cis-vaccenoyl CoA | cytosol | - | Acsl1 or Acsl3 or Acsbg1 or Acsl4 or Acsl6 or LOC100772169 or Acsbg2 or Acsl5 or LOC100773414 or Slc27a3 | -
Very-Long-Chain 3-Oxoacyl Coenzyme A Synthase | H+ + cis-vaccenoyl CoA + malonyl coa c24h33n7o19p3s => co2 + CoA + (13Z)-3-oxoicosenoyl-CoA(4-) | cytosol | - | Elovl5 or Elovl1 or Elovl4 or Elovl3 or Elovl7 or LOC100763438 or Elovl2 | -
Very-Long-Chain 3-Oxoacyl Coenzyme A Reductase | H+ + NADPH + (13Z)-3-oxoicosenoyl-CoA(4-) => NADP+ + 3(s)-hydroxy-13-cis-eicosenoyl coenzyme a | cytosol | - | Hsd17b12 | -
Very-Long-Chain (3R)-3-Hydroxyacyl Coenzyme A Dehydratase | 3(s)-hydroxy-13-cis-eicosenoyl coenzyme a => h2o + trans,cis-2,13-eicosadienoyl coenzyme a | cytosol | - | Hacd3 or Higd2a or Hacd1 or Hacd4 or Hacd2 | -
Very-Long-Chain Enoyl Coenzyme A Reductase | H+ + NADPH + trans,cis-2,13-eicosadienoyl coenzyme a => NADP+ + 13z-eicosenoyl coenzyme a | cytosol | - | Tecr or Tecrl | -
Long-Chain-Fatty-Acid Coenzyme A Ligase | atp c10h12n5o13p3 + CoA + 13z-eicosenoic acid <=> amp c10h12n5o7p + diphosphate + 13z-eicosenoyl coenzyme a | cytosol | - | Acsl4 or Acsbg1 or Acsl3 or Acsbg2 or Slc27a2 or Acsl1 or Acsl6 or Acsl5 | -
Palmitoyl Coenzyme A Hydrolase | h2o + 13z-eicosenoyl coenzyme a => H+ + CoA + 13z-eicosenoic acid | cytosol | - | LOC100753222 or LOC100753824 or Acot7 or Baat or LOC100756541 or Them5 or Them4 or LOC100772859 or LOC100773433 or LOC118238884 | -
Fatty-Acid Synthase | H+ + malonyl-[acyl-carrier protein] + tridecanoyl-acp => co2 + acyl carrier protein + 3-oxopentadecanoyl-acp | cytosol | - | Fasn | -
Fatty-Acid Synthase | H+ + NADPH + 3-oxopentadecanoyl-acp => NADP+ + 3-hydroxypentadecanoyl-acp | cytosol | - | Fasn | -
Fatty-Acid Synthase | 3-hydroxypentadecanoyl-acp => h2o + (2e)-pentadecenoyl-acp | cytosol | - | Fasn | -
Fatty-Acid Synthase | H+ + NADPH + (2e)-pentadecenoyl-acp => NADP+ + pentadecanoyl-acp | cytosol | - | Fasn | -
Oleoyl-[Acyl-Carrier-Protein] Hydrolase | h2o + pentadecanoyl-acp => pentadecanoate c150 c15h29o2 + acyl carrier protein | cytosol | - | Olah or Fasn | -
fatty-acid--CoA ligase | atp c10h12n5o13p3 + CoA + pentadecanoate c150 c15h29o2 => amp c10h12n5o7p + diphosphate + pentadecanoyl coenzyme a | cytosol | - | Acsl3 | -
Palmitoyl Coenzyme A Hydrolase | h2o + pentadecanoyl coenzyme a => H+ + CoA + pentadecanoate c150 c15h29o2 | cytosol | - | LOC100753222 or LOC100753824 or Acot7 or Baat or LOC100756541 or Them5 or Them4 or LOC100772859 or LOC100773433 or LOC118238884 | -
Fatty-Acid Synthase | H+ + malonyl-[acyl-carrier protein] + pentadecanoyl-acp => co2 + acyl carrier protein + 3-oxoheptadecanoyl-acp | cytosol | - | Fasn | -
Fatty-Acid Synthase | H+ + NADPH + 3-oxoheptadecanoyl-acp => NADP+ + 3-hydroxyheptadecanoyl-acp | cytosol | - | Fasn | -
Fatty-Acid Synthase | 3-hydroxyheptadecanoyl-acp => h2o + (2e)-heptadecenoyl-acp | cytosol | - | Fasn | -
Fatty-Acid Synthase | H+ + NADPH + (2e)-heptadecenoyl-acp => NADP+ + heptadecanoyl-acp | cytosol | - | Fasn | -
Oleoyl-[Acyl-Carrier-Protein] Hydrolase | h2o + heptadecanoyl-acp => heptadecanoate c170 c17h33o2 + acyl carrier protein | cytosol | - | Olah or Fasn | -
fatty-acid--CoA ligase | atp c10h12n5o13p3 + CoA + heptadecanoate c170 c17h33o2 => amp c10h12n5o7p + diphosphate + heptadecanoyl coa | cytosol | - | Acsl1 or Acsl3 or Acsbg1 or Acsl4 or Acsl6 or LOC100772169 or Acsbg2 or Acsl5 or LOC100773414 or Slc27a3 | -
Palmitoyl Coenzyme A Hydrolase | h2o + heptadecanoyl coa => H+ + CoA + heptadecanoate c170 c17h33o2 | cytosol | - | LOC100753222 or LOC100753824 or Acot7 or Baat or LOC100756541 or Them5 or Them4 or LOC100772859 or LOC100773433 or LOC118238884 | -
Very-Long-Chain 3-Oxoacyl Coenzyme A Synthase | H+ + malonyl coa c24h33n7o19p3s + heptadecanoyl coa => co2 + CoA + 3-oxononadecanoyl coenzyme a | cytosol | - | Elovl5 or Elovl1 or Elovl4 or Elovl3 or Elovl7 or LOC100763438 or Elovl2 | -
Very-Long-Chain 3-Oxoacyl Coenzyme A Reductase | H+ + NADPH + 3-oxononadecanoyl coenzyme a => NADP+ + 3-hydroxynonadecanoyl coenzyme a | cytosol | - | Hsd17b12 | -
Very-Long-Chain (3R)-3-Hydroxyacyl Coenzyme A Dehydratase | 3-hydroxynonadecanoyl coenzyme a => h2o + (2e)-nonadecenoyl coenzyme a | cytosol | - | Hacd3 or Higd2a or Hacd1 or Hacd4 or Hacd2 | -
Very-Long-Chain Enoyl Coenzyme A Reductase | H+ + NADPH + (2e)-nonadecenoyl coenzyme a => NADP+ + nonadecanoyl coenzyme a | cytosol | - | Tecr or Tecrl | -
Fatty-Acid Synthase | H+ + NADPH + 3-oxopentanoyl-acp => NADP+ + 3-hydroxypentanoyl-acp | cytosol | - | Fasn | -
Fatty-Acid Synthase | 3-hydroxypentanoyl-acp => h2o + (2e)-pentenoyl-acp | cytosol | - | Fasn | -
Fatty-Acid Synthase | H+ + NADPH + (2e)-pentenoyl-acp => NADP+ + pentanoyl-acp | cytosol | - | Fasn | -
3-oxoacyl-[acyl-carrier-protein] reductase (n-C4:0) | H+ + NADPH + acetoacetyl-acp => NADP+ + (r)-3-hydroxybutanoyl-[acyl-carrier protein] | cytosol | 1.1.1.100 | Fasn | -
(3R)-3-Hydroxybutanoyl-[Acyl-Carrier-Protein] Hydro-Lyase Fatty Acid Biosynthesis | (r)-3-hydroxybutanoyl-[acyl-carrier protein] => h2o + but-2-enoyl-[acyl-carrier protein] | cytosol | 4.2.1.58 | Fasn | -
enoyl-[acyl-carrier-protein] reductase (NADPH) (n-C4:0) | H+ + NADPH + but-2-enoyl-[acyl-carrier protein] => NADP+ + butyryl-acp (n-c4:0acp) | cytosol | 2.3.1.86 | Fasn | -
fatty acid biosynthesis (n-C8:0ACP), lumped reaction | 9 H+ + 6 NADPH + 3 malonyl coa c24h33n7o19p3s + acetyl-acp => 3 h2o + 3 co2 + 6 NADP+ + 3 CoA + octanoyl-acp | cytosol | - | Fasn | -
Fatty Acyl Coenzyme A Synthase (N-C10:0CoA) | 3 H+ + 2 NADPH + octenoyl coenzyme a + malonyl coa c24h33n7o19p3s => h2o + co2 + 2 NADP+ + CoA + decanoyl-coa (n-c10:0coa) | cytosol | 2.3.1.86 | Fasn or ((Fasn and LOC100763438) and Elovl5 and Elovl2) | -
acyl-CoA thioesterase (C10:0) | h2o + decanoyl-coa (n-c10:0coa) => H+ + CoA + decanoate (n-c10:0) | cytosol | - | Acot7 or Acot13 or Them4 | -
fatty-acid--CoA ligase (n-C10:0) | atp c10h12n5o13p3 + CoA + decanoate (n-c10:0) => amp c10h12n5o7p + diphosphate + decanoyl-coa (n-c10:0coa) | cytosol | - | Acsl1 or Acsl3 | -
Fatty-Acyl Coenzyme A Synthase (N-C12:0CoA) | 3 H+ + 2 NADPH + malonyl coa c24h33n7o19p3s + decanoyl-coa (n-c10:0coa) => h2o + co2 + 2 NADP+ + CoA + dodecanoyl-coa (n-c12:0coa) | cytosol | 2.3.1.86 | Fasn or ((Fasn and LOC100763438) and Elovl5 and Elovl2) | -
Fatty Acyl Coenzyme A Synthase (N-C8:0CoA), Lumped Reaction | 9 H+ + 6 NADPH + acetyl-coa + 3 malonyl coa c24h33n7o19p3s => 3 h2o + 3 co2 + 6 NADP+ + 3 CoA + octenoyl coenzyme a | cytosol | 2.3.1.86 | Fasn | -
acyl-CoA thioesterase (C8:0) | h2o + octenoyl coenzyme a => H+ + CoA + octanoate (n-c8:0) | cytosol | - | Acot7 or Acot13 | -
fatty-acid--CoA ligase (octanoate) | atp c10h12n5o13p3 + CoA + octanoate (n-c8:0) => amp c10h12n5o7p + diphosphate + octenoyl coenzyme a | cytosol | - | LOC100767739 or LOC100767354 or Acsm3 or Acsf2 | -
GapFill-R03778 | acetyl-coa + octenoyl coenzyme a <=> CoA + 3-oxodecanoyl-coa | cytosol | - | Hadhb or Scp2 | -
GapFill-R04743 | NAD+ + (s)-3-hydroxydecanoyl-coa <=> H+ + NADH + 3-oxodecanoyl-coa | cytosol | - | Ehhadh or Hadha or Hadh | -
Very-Long-Chain 3-Oxoacyl Coenzyme A Synthase | H+ + Lignoceroyl coenzyme A + malonyl coa c24h33n7o19p3s => co2 + CoA + 3-oxohexacosyl coenzyme a | cytosol | - | Elovl5 or Elovl1 or Elovl4 or Elovl3 or Elovl7 or LOC100763438 or Elovl2 | -
Very-Long-Chain 3-Oxoacyl Coenzyme A Reductase | H+ + NADPH + 3-oxohexacosyl coenzyme a => NADP+ + 3-hydroxyhexacosanoyl coenzyme a | cytosol | - | Hsd17b12 | -
Very-Long-Chain (3R)-3-Hydroxyacyl Coenzyme A Dehydratase | 3-hydroxyhexacosanoyl coenzyme a => h2o + (2e)-hexacosenoyl coenzyme a | cytosol | - | Hacd3 or Higd2a or Hacd1 or Hacd4 or Hacd2 | -
Very-Long-Chain Enoyl Coenzyme A Reductase | H+ + NADPH + (2e)-hexacosenoyl coenzyme a => NADP+ + hexacosanoyl coa n c260coa c47h82n7o17p3s | cytosol | - | Tecr or Tecrl | -
fatty-acid--CoA ligase (n-C26:0) | atp c10h12n5o13p3 + CoA + Hexacosanoic acid <=> amp c10h12n5o7p + diphosphate + hexacosanoyl coa n c260coa c47h82n7o17p3s | cytosol | - | Slc27a5 | -
Palmitoyl Coenzyme A Hydrolase | h2o + hexacosanoyl coa n c260coa c47h82n7o17p3s => H+ + CoA + Hexacosanoic acid | cytosol | - | LOC100753222 or LOC100753824 or Acot7 or Baat or LOC100756541 or Them5 or Them4 or LOC100772859 or LOC100773433 or LOC118238884 | -
Very-Long-Chain 3-Oxoacyl Coenzyme A Synthase | H+ + nervonyl coenzyme a + malonyl coa c24h33n7o19p3s => co2 + CoA + 3-oxo-hexacosenoyl coenzyme a | cytosol | - | Elovl5 or Elovl1 or Elovl4 or Elovl3 or Elovl7 or LOC100763438 or Elovl2 | -
Very-Long-Chain 3-Oxoacyl Coenzyme A Reductase | H+ + NADPH + 3-oxo-hexacosenoyl coenzyme a => NADP+ + 3(s)-hydroxy-hexacosenoyl coenzyme a | cytosol | - | Hsd17b12 | -
Very-Long-Chain (3R)-3-Hydroxyacyl Coenzyme A Dehydratase | 3(s)-hydroxy-hexacosenoyl coenzyme a => h2o + trans,cis-2,17-hexacosadienoyl coenzyme a | cytosol | - | Hacd3 or Higd2a or Hacd1 or Hacd4 or Hacd2 | -
Very-Long-Chain Enoyl Coenzyme A Reductase | H+ + NADPH + trans,cis-2,17-hexacosadienoyl coenzyme a => NADP+ + 17z-hexacosenoyl coenzyme a | cytosol | - | Tecr or Tecrl | -
Long-Chain-Fatty-Acid Coenzyme A Ligase | atp c10h12n5o13p3 + CoA + 17z-hexacosenoic acid <=> amp c10h12n5o7p + diphosphate + 17z-hexacosenoyl coenzyme a | cytosol | - | Acsl4 or Acsbg1 or Acsl3 or Acsbg2 or Slc27a2 or Acsl1 or Acsl6 or Acsl5 | -
Palmitoyl Coenzyme A Hydrolase | h2o + 17z-hexacosenoyl coenzyme a => H+ + CoA + 17z-hexacosenoic acid | cytosol | - | LOC100753222 or LOC100753824 or Acot7 or Baat or LOC100756541 or Them5 or Them4 or LOC100772859 or LOC100773433 or LOC118238884 | -
Very-Long-Chain 3-Oxoacyl Coenzyme A Synthase | H+ + malonyl coa c24h33n7o19p3s + 6Z,9Z-octadecadienoyl-CoA => co2 + CoA + 3-oxo-eicosadienoyl coenzyme a | cytosol | - | Elovl5 or Elovl1 or Elovl4 or Elovl3 or Elovl7 or LOC100763438 or Elovl2 | -
Very-Long-Chain 3-Oxoacyl Coenzyme A Reductase | H+ + NADPH + 3-oxo-eicosadienoyl coenzyme a => NADP+ + 3(s)-hydroxy-3-oxo-eicosadienoyl coenzyme a | cytosol | - | Hsd17b12 | -
Very-Long-Chain (3R)-3-Hydroxyacyl Coenzyme A Dehydratase | 3(s)-hydroxy-3-oxo-eicosadienoyl coenzyme a => h2o + trans,cis-2,8,11-eicosatrienoyl coenzyme a | cytosol | - | Hacd3 or Higd2a or Hacd1 or Hacd4 or Hacd2 | -
Very-Long-Chain Enoyl Coenzyme A Reductase | H+ + NADPH + trans,cis-2,8,11-eicosatrienoyl coenzyme a => NADP+ + 8z,11z-eicosadienoyl coenzyme a | cytosol | - | Tecr or Tecrl | -
Long-Chain-Fatty-Acid Coenzyme A Ligase | atp c10h12n5o13p3 + CoA + 8z,11z-eicosadienoic acid <=> amp c10h12n5o7p + diphosphate + 8z,11z-eicosadienoyl coenzyme a | cytosol | - | Acsl4 or Acsbg1 or Acsl3 or Acsbg2 or Slc27a2 or Acsl1 or Acsl6 or Acsl5 | -
Palmitoyl Coenzyme A Hydrolase | h2o + 8z,11z-eicosadienoyl coenzyme a => H+ + CoA + 8z,11z-eicosadienoic acid | cytosol | - | LOC100753222 or LOC100753824 or Acot7 or Baat or LOC100756541 or Them5 or Them4 or LOC100772859 or LOC100773433 or LOC118238884 | -
HMR 2365 | H+ + o2 + NADPH + 8z,11z-eicosadienoyl coenzyme a => 2 h2o + NADP+ + 5z,8z,11z-eicosatrienoyl coenzyme a | cytosol | - | Fads2 or Fads1 or Fads3 | -
Long-Chain-Fatty-Acid Coenzyme A Ligase | atp c10h12n5o13p3 + CoA + 5z,8z,11z-eicosatrienoic acid <=> amp c10h12n5o7p + H+ + diphosphate + 5z,8z,11z-eicosatrienoyl coenzyme a | cytosol | - | Acsl4 or Acsbg1 or Acsl3 or Acsbg2 or Slc27a2 or Acsl1 or Acsl6 or Acsl5 | -
Palmitoyl Coenzyme A Hydrolase | h2o + 5z,8z,11z-eicosatrienoyl coenzyme a => CoA + 5z,8z,11z-eicosatrienoic acid | cytosol | - | LOC100753222 or LOC100753824 or Acot7 or Baat or LOC100756541 or Them5 or Them4 or LOC100772859 or LOC100773433 or LOC118238884 | -
b-ketoacyl synthetase (palmitate, n-C16:0) | 20 H+ + 14 NADPH + acetyl-coa + 7 malonyl coa c24h33n7o19p3s => 6 h2o + 7 co2 + 14 NADP+ + 8 CoA + hexadecanoate (n-c16:0) | cytosol | 2.3.1.41, 2.3.1.85 | Fasn or (Fasn and LOC100763438) or Elovl5 or Elovl2 | -
RE3103 | H+ + gamma-linolenoyl-coa + malonyl coa c24h33n7o19p3s => co2 + CoA + 3-oxo-dihomo-gama-linolenoyl-coa | cytosol | - | Elovl4 or LOC100763438 or Elovl5 or Elovl2 | -
RE3165 | H+ + dihomo-gamma-linolenyl coenzyme a + malonyl coa c24h33n7o19p3s => co2 + CoA + 3-oxo-docosa-cis,cis,cis-10,13,16-trienoyl-coa | cytosol | - | Elovl4 or LOC100763438 or Elovl5 or Elovl2 | -
RE3166 | H+ + NADPH + 3-oxo-docosa-cis,cis,cis-10,13,16-trienoyl-coa <=> NADP+ + 3(s)-hydroxy-10,13,16-all-cis-docosatrienoyl-coa | cytosol | - | - | -
RE3167 | 3(s)-hydroxy-10,13,16-all-cis-docosatrienoyl-coa <=> h2o + trans,cis,cis,cis-2,10,13,16-docosatetraenoyl-coa | cytosol | - | - | -
RE3168 | H+ + NADPH + trans,cis,cis,cis-2,10,13,16-docosatetraenoyl-coa <=> NADP+ + cis,cis,cis-10,13,16-docosatrienoyl-coa | cytosol | - | - | -
Long-Chain-Fatty-Acid Coenzyme A Ligase | atp c10h12n5o13p3 + CoA + 10z,13z,16z-docosatriynoic acid <=> amp c10h12n5o7p + diphosphate + cis,cis,cis-10,13,16-docosatrienoyl-coa | cytosol | - | Acsl4 or Acsbg1 or Acsl3 or Acsbg2 or Slc27a2 or Acsl1 or Acsl6 or Acsl5 | -
Palmitoyl Coenzyme A Hydrolase | h2o + cis,cis,cis-10,13,16-docosatrienoyl-coa => H+ + CoA + 10z,13z,16z-docosatriynoic acid | cytosol | - | LOC100753222 or LOC100753824 or Acot7 or Baat or LOC100756541 or Them5 or Them4 or LOC100772859 or LOC100773433 or LOC118238884 | -
RE3170 | H+ + eicosatetranoyl coenzyme a + malonyl coa c24h33n7o19p3s => co2 + CoA + 3-oxo-docosa-10,13,16,19-all-cis-tetraenoyl-coa | cytosol | - | Elovl4 or LOC100763438 or Elovl5 or Elovl2 | -
RE3171 | H+ + NADPH + 3-oxo-docosa-10,13,16,19-all-cis-tetraenoyl-coa <=> NADP+ + 3(s)-hydroxy-docosa-10,13,16,19-all-cis-tetraenoyl-coa | cytosol | - | - | -
RE3172 | 3(s)-hydroxy-docosa-10,13,16,19-all-cis-tetraenoyl-coa <=> h2o + trans,cis,cis,cis,cis-2,10,13,16,19-docosapentaenoyl-coa | cytosol | - | - | -
RE3169 | H+ + NADPH + trans,cis,cis,cis,cis-2,10,13,16,19-docosapentaenoyl-coa <=> NADP+ + all-cis-10,13,16,19-docosatetraenoyl-coa | cytosol | - | - | -
Long-Chain-Fatty-Acid Coenzyme A Ligase | atp c10h12n5o13p3 + CoA + 10z,13z,16z,19z-docosatetraenoic acid <=> amp c10h12n5o7p + diphosphate + all-cis-10,13,16,19-docosatetraenoyl-coa | cytosol | - | Acsl4 or Acsbg1 or Acsl3 or Acsbg2 or Slc27a2 or Acsl1 or Acsl6 or Acsl5 | -
Palmitoyl Coenzyme A Hydrolase | h2o + all-cis-10,13,16,19-docosatetraenoyl-coa => H+ + CoA + 10z,13z,16z,19z-docosatetraenoic acid | cytosol | - | LOC100753222 or LOC100753824 or Acot7 or Baat or LOC100756541 or Them5 or Them4 or LOC100772859 or LOC100773433 or LOC118238884 | -
RE3174 | H+ + malonyl coa c24h33n7o19p3s + all-cis-10,13,16,19-docosatetraenoyl-coa => co2 + CoA + 3-oxo-tetracosa-12,15,18,21-all-cis-tetraenoyl-coa | cytosol | - | Elovl4 or LOC100763438 or Elovl5 or Elovl2 | -
acyl-CoA oxidase (n-6,C16:2) | o2 + cis,cis-palmito-7,10-dienoyl coenzyme a => hydrogen peroxide + trans,cis,cis-2,7,10-hexadecatrienoyl-coa | peroxisome | - | Acox1 | -
RE1517X | FAD + cis,cis-palmito-7,10-dienoyl coenzyme a <=> FADH2 + trans,cis,cis-2,7,10-hexadecatrienoyl-coa | peroxisome | - | Acox1 or Acox3 | -
3-hydroxyacyl-CoA dehydratase (n-6,C16:2) | h2o + trans,cis,cis-2,7,10-hexadecatrienoyl-coa <=> (3S)-3-Hydroxy-cis,cis-palmito-7,10-dienoyl-CoA | peroxisome | - | Hsd17b4 or Ehhadh | -
3-hydroxyacyl-CoA dehydrogenase (n-6,C16:2) | NAD+ + (3S)-3-Hydroxy-cis,cis-palmito-7,10-dienoyl-CoA => H+ + NADH + 3-oxo-(7Z,10Z)-hexadecadienoyl-CoA | peroxisome | - | Hsd17b4 or Ehhadh | -
acetyl-CoA C-acyltransferase (n-6,C16:2) | CoA + 3-oxo-(7Z,10Z)-hexadecadienoyl-CoA => acetyl-coa + cis,cis-myristo-5,8-dienoyl coenzyme a | peroxisome | - | LOC100754813 or LOC100753943 | -
acyl-CoA dehydrogenase (n-9,C18:1) | FAD + 9-octadecenoyl-coa; cis-9-octadecenoyl-coa => FADH2 + (2E,9Z)-octadecadienoyl-CoA(4-) | mitochondrion | - | Acadl or Acadvl or Acad9 | -
acyl-CoA dehydrogenase (n-3,C18:3) | FAD => FADH2 | mitochondrion | - | Acadl or Acadvl or Acad9 | -
acyl-CoA oxidase (n-3,C18:3) | o2 => hydrogen peroxide | peroxisome | - | Acox1 | -
acyl-CoA oxidase (n-3,C20:4) | o2 + eicosatetranoyl-coa; (8z,11z,14z,17z)-eicosatetraenoyl-coa => hydrogen peroxide + eicosa-2e,8z,11z,14z,17z-pentaenoyl-coa | peroxisome | - | Acox1 | -
3-hydroxyacyl-CoA dehydratase (n-3,C20:4) | h2o + eicosa-2e,8z,11z,14z,17z-pentaenoyl-coa <=> 3(s)-hydroxy-all-cis-8,11,14,17-eicosatetraenoyl-coa | peroxisome | - | Hsd17b4 or Ehhadh | -
3-hydroxyacyl-CoA dehydrogenase (n-3,C20:4) | NAD+ + 3(s)-hydroxy-all-cis-8,11,14,17-eicosatetraenoyl-coa => H+ + NADH + 3-oxo-eicosa-8,11,14,17-all-cis-tetraenoyl-coa | peroxisome | - | Hsd17b4 or Ehhadh | -
acetyl-CoA C-acyltransferase (n-3,C20:4) | CoA + 3-oxo-eicosa-8,11,14,17-all-cis-tetraenoyl-coa => acetyl-coa + stearidonyl coenzyme a | peroxisome | - | LOC100754813 or LOC100753943 | -
acyl-CoA oxidase (n-6,C24:4) | o2 + tetracosatetraenoyl coenzyme a => hydrogen peroxide + 2-trans-9,12,15,18-all-cis-tetracosapentaenoyl-coa | peroxisome | - | Acox1 | -
3-hydroxyacyl-CoA dehydratase (n-6,C24:4) | h2o + 2-trans-9,12,15,18-all-cis-tetracosapentaenoyl-coa <=> 3(s)-hydroxy-tetracosa-12,15,18,21-all-cis-tetraenoyl-coa | peroxisome | - | Hsd17b4 or Ehhadh | -
3-hydroxyacyl-CoA dehydrogenase (n-6,C24:4) | NAD+ + 3(s)-hydroxy-tetracosa-12,15,18,21-all-cis-tetraenoyl-coa => H+ + NADH + 3-oxo-tetracosa-9,12,15,18-all-cis-tetraenoyl-coa | peroxisome | - | Hsd17b4 or Ehhadh | -
acetyl-CoA C-acyltransferase (n-6,C24:4) | CoA + 3-oxo-tetracosa-9,12,15,18-all-cis-tetraenoyl-coa => acetyl-coa + adrenyl coenzyme a | peroxisome | - | LOC100754813 or LOC100753943 | -
acyl-CoA oxidase (n-6,C24:5) | o2 + tetracosapentaenoyl coenzyme a, n-6 => hydrogen peroxide + (6Z,9Z,12Z,15Z)-tetracosahexaenoyl-CoA | peroxisome | - | Acox1 | -
3-hydroxyacyl-CoA dehydratase (n-6,C24:5) | h2o + (6Z,9Z,12Z,15Z)-tetracosahexaenoyl-CoA <=> (S)-3-hydroxy-(6Z,9Z,12Z,15Z,18Z)-tetracosapentaenoyl-CoA | peroxisome | - | Hsd17b4 or Ehhadh | -
3-hydroxyacyl-CoA dehydrogenase (n-6,C24:5) | NAD+ + (S)-3-hydroxy-(6Z,9Z,12Z,15Z,18Z)-tetracosapentaenoyl-CoA => H+ + NADH + (6Z,9Z,12Z,15Z,18Z)-3-oxotetracosapentaenoyl-CoA(4-) | peroxisome | - | Hsd17b4 or Ehhadh | -
acetyl-CoA C-acyltransferase (n-6,C24:5) | CoA + (6Z,9Z,12Z,15Z,18Z)-3-oxotetracosapentaenoyl-CoA(4-) => acetyl-coa + docosa-4,7,10,13,16-pentaenoyl coenzyme a | peroxisome | - | LOC100754813 or LOC100753943 | -
Enoyl Coenzyme A Hydratase | h2o + trans-2-all-cis-6,9,12,15,18-tetracosahexaenoyl coenzyme a <=> (S)-3-hydroxy-(6Z,9Z,12Z,15Z,18Z)-tetracosapentaenoyl-CoA | peroxisome | - | Ehhadh | -
acyl-CoA oxidase (n-3,C24:6) | o2 + tetracosahexaenoyl coenzyme a => hydrogen peroxide + coa molecule that has a modified version of the same 24-carbon fatty acid, with a hydroxyl group added at the third carbon position | peroxisome | - | Acox1 | -
3-hydroxyacyl-CoA dehydratase (n-3,C24:6) | h2o + coa molecule that has a modified version of the same 24-carbon fatty acid, with a hydroxyl group added at the third carbon position <=> (3s)-hydroxy-tetracosa-6,9,12,15,18,21-all-cis-hexaenoyl coenzyme a | peroxisome | - | Hsd17b4 or Ehhadh | -
3-hydroxyacyl-CoA dehydrogenase (n-3,C24:6) | NAD+ + (3s)-hydroxy-tetracosa-6,9,12,15,18,21-all-cis-hexaenoyl coenzyme a => H+ + NADH + 3-oxo-(6Z,9Z,12Z,15Z,18Z,21Z)-tetracosahexaenoyl-CoA | peroxisome | - | Hsd17b4 or Ehhadh | -
acetyl-CoA C-acyltransferase (n-3,C24:6) | CoA + 3-oxo-(6Z,9Z,12Z,15Z,18Z,21Z)-tetracosahexaenoyl-CoA => acetyl-coa + cervonyl coenzyme a | peroxisome | - | LOC100754813 or LOC100753943 | -
acyl-CoA oxidase (n-3,C22:6) | o2 + cervonyl coenzyme a => hydrogen peroxide + (2E,4Z,7Z,10Z,13Z,16Z,19Z)-docosaheptaenoyl-coenzyme A | peroxisome | - | Acox1 | -
3-hydroxyacyl-CoA dehydratase (n-3,C22:6) | h2o + (2E,4Z,7Z,10Z,13Z,16Z,19Z)-docosaheptaenoyl-coenzyme A <=> 3(s)-hydroxy-docosa-7,10,13,16-all-cis-tetraenoyl-coa | peroxisome | - | Hsd17b4 or Ehhadh | -
3-hydroxyacyl-CoA dehydrogenase (n-3,C22:6) | NAD+ + 3(s)-hydroxy-docosa-7,10,13,16-all-cis-tetraenoyl-coa => H+ + NADH + (7Z,10Z,13Z,16Z)-3-oxodocosatetraenoyl-CoA(4-) | peroxisome | - | Hsd17b4 or Ehhadh | -
acetyl-CoA C-acyltransferase (n-3,C22:6) | CoA + (7Z,10Z,13Z,16Z)-3-oxodocosatetraenoyl-CoA(4-) => acetyl-coa + timnodonyl coenzyme a | peroxisome | - | LOC100754813 or LOC100753943 | -
Beta oxidation of long chain fatty acid | h2o + o2 + CoA + NADPH + NAD+ + cervonyl coenzyme a => hydrogen peroxide + acetyl-coa + NADP+ + NADH + timnodonyl coenzyme a | peroxisome | - | Acox1 and (Hsd17b4 or Ehhadh) and (Scp2 or LOC100753943 or LOC100754813) | -
Enoyl Coenzyme A Hydratase | h2o + trans-2-all-cis-6,9,12,15,18,21-tetracosaheptaenoyl coenzyme a <=> (3s)-hydroxy-tetracosa-6,9,12,15,18,21-all-cis-hexaenoyl coenzyme a | peroxisome | - | Ehhadh | -
acyl-CoA oxidase (n-C26:0) | o2 + hexacosanoyl coa n c260coa c47h82n7o17p3s => hydrogen peroxide + trans-2,3-dehydrohexacosanoyl-coa | peroxisome | - | Acox1 | -
3-hydroxyacyl-CoA dehydratase (n-C26:0) | h2o + trans-2,3-dehydrohexacosanoyl-coa <=> 3-hydroxyhexacosanoyl coa | peroxisome | - | Hsd17b4 or Ehhadh | -
acetyl-CoA C-acyltransferase (n-C26:0) | CoA + 3-hydroxyhexacosanoyl coa => acetyl-coa + Lignoceroyl coenzyme A | peroxisome | - | LOC100754813 or LOC100753943 | -
Beta Oxidation of Long Chain Fatty Acid | 2 h2o + 2 o2 + 2 CoA + 2 NAD+ + Lignoceroyl coenzyme A => 2 hydrogen peroxide + 2 H+ + 2 acetyl-coa + 2 NADH + arachidyl coenzyme a | peroxisome | - | (Acox1 and Hsd17b4 and LOC100754813) or (LOC100754813 and Acox1 and Ehhadh) or (Acox1 and LOC100754813 and Ehhadh) or (Hsd17b4 and LOC100754813 and Acox1) | -
acyl-CoA oxidase (n-C20:0) | o2 + arachidyl coenzyme a => hydrogen peroxide + trans-2-icosenoyl-CoA(4-) | peroxisome | - | Acox1 | -
3-hydroxyacyl-CoA dehydratase (n-C20:0) | h2o + trans-2-icosenoyl-CoA(4-) <=> 3-hydroxyeicosanoyl-coa (4-) | peroxisome | - | Hsd17b4 or Ehhadh | -
3-hydroxyacyl-CoA dehydrogenase (n-C20:0) | NAD+ + 3-hydroxyeicosanoyl-coa (4-) => H+ + NADH + 3-oxoicosanoyl-coa(4-) | peroxisome | - | Hsd17b4 or Ehhadh | -
acetyl-CoA C-acyltransferase (n-C20:0) | CoA + 3-oxoicosanoyl-coa(4-) => acetyl-coa + stearoyl-coa (n-c18:0coa) | peroxisome | - | LOC100754813 or LOC100753943 | -
Beta oxidation of long chain fatty acid | h2o + o2 + CoA + NAD+ + stearoyl-coa (n-c18:0coa) => hydrogen peroxide + H+ + acetyl-coa + NADH + palmitoyl-coa (n-c16:0coa) | peroxisome | - | Acox1 and (Hsd17b4 or Ehhadh) and (Scp2 or LOC100753943 or LOC100754813) | -
acyl-CoA oxidase (n-C16:0) | o2 + palmitoyl-coa (n-c16:0coa) => hydrogen peroxide + trans-hexadec-2-enoyl-coa | peroxisome | - | Acox1 | -
3-hydroxyacyl-CoA dehydratase (n-C16:0) | h2o + trans-hexadec-2-enoyl-coa <=> (s)-3-hydroxyhexadecanoyl-coa | peroxisome | - | Ehhadh | -
3-hydroxyacyl-CoA dehydrogenase (n-C16:0) | NAD+ + (s)-3-hydroxyhexadecanoyl-coa => H+ + NADH + 3-oxohexadecanoyl-coa | peroxisome | - | Hsd17b4 or Ehhadh | -
acetyl-CoA C-acyltransferase (n-C16:0) | CoA + 3-oxohexadecanoyl-coa => acetyl-coa + tetradecanoyl-coa (n-c14:0coa) | peroxisome | 2.3.1.155, 2.3.1.16, 2.3.1.9 | LOC100754813 or LOC100753943 | -
acyl-CoA oxidase (n-C14:0) | o2 + tetradecanoyl-coa (n-c14:0coa) => hydrogen peroxide + (2e)-tetradecenoyl coenzyme a | peroxisome | - | Acox3 or Acox1 | -
3-hydroxyacyl-CoA dehydratase (n-C14:0) | h2o + (2e)-tetradecenoyl coenzyme a <=> (s)-3-hydroxytetradecanoyl-coa | peroxisome | - | Hsd17b4 or Ehhadh | -
3-hydroxyacyl-CoA dehydrogenase (n-C14:0) | NAD+ + (s)-3-hydroxytetradecanoyl-coa => H+ + NADH + 3-oxotetradecanoyl-coa | peroxisome | - | Hsd17b4 or Ehhadh | -
acetyl-CoA C-acyltransferase (n-C14:0) | CoA + 3-oxotetradecanoyl-coa => acetyl-coa + dodecanoyl-coa (n-c12:0coa) | peroxisome | 2.3.1.16, 2.3.1.9 | LOC100754813 or LOC100753943 | -
acyl-CoA oxidase (n-C12:0) | o2 + dodecanoyl-coa (n-c12:0coa) => hydrogen peroxide + trans-dodec-2-enoyl-coa | peroxisome | - | Acox3 or Acox1 | -
3-hydroxyacyl-CoA dehydratase (n-C12:0) | h2o + trans-dodec-2-enoyl-coa <=> (s)-3-hydroxydodecanoyl-coa | peroxisome | - | Ehhadh | -
3-hydroxyacyl-CoA dehydrogenase (n-C12:0) | NAD+ + (s)-3-hydroxydodecanoyl-coa => H+ + NADH + 3-oxododecanoyl-coa | peroxisome | - | Hsd17b4 or Ehhadh | -
acetyl-CoA C-acyltransferase (n-C12:0) | CoA + 3-oxododecanoyl-coa => acetyl-coa + decanoyl-coa (n-c10:0coa) | peroxisome | 2.3.1.9 | LOC100754813 or LOC100753943 | -
peroxisomal acyl-CoA thioesterase (C10:0) | h2o + decanoyl-coa (n-c10:0coa) => H+ + CoA + decanoate (n-c10:0) | peroxisome | - | Them5 or LOC100773433 | -
Fatty acid CoA ligase decanoate peroxisomal | CoA + atp c10h12n5o13p3 + decanoate (n-c10:0) <=> diphosphate + amp c10h12n5o7p + decanoyl-coa (n-c10:0coa) | peroxisome | 6.2.1.3 | Mecr | -
acyl-CoA oxidase (n-C10:0) | o2 + decanoyl-coa (n-c10:0coa) => hydrogen peroxide + trans-dec-2-enoyl-coa | peroxisome | - | Acox3 or Acox1 | -
3-hydroxyacyl-CoA dehydratase (n-C10:0) | h2o + trans-dec-2-enoyl-coa <=> (s)-3-hydroxydecanoyl-coa | peroxisome | - | Ehhadh | -
(S)-Hydroxydecanoyl-CoA:NAD+ oxidoreductase Fatty acid elongation in mitochondria / Fatty acid metabolism EC:1.1.1.211 EC:1.1.1.35 | NAD+ + (s)-3-hydroxydecanoyl-coa => H+ + NADH + 3-oxodecanoyl-coa | peroxisome | - | Ehhadh | -
acetyl-CoA C-acyltransferase (n-C10:0) | CoA + 3-oxodecanoyl-coa => acetyl-coa + octanoyl-coa (n-c8:0coa) | peroxisome | 2.3.1.16, 2.3.1.9 | LOC100754813 or LOC100753943 | -
peroxisomal acyl-CoA thioesterase (C14:0) | h2o + tetradecanoyl-coa (n-c14:0coa) => H+ + CoA + tetradecanoate (n-c14:0) | peroxisome | - | Them5 or LOC100773433 | -
fatty-acid--CoA ligase (n-C14:0) | CoA + atp c10h12n5o13p3 + tetradecanoate (n-c14:0) => diphosphate + amp c10h12n5o7p + tetradecanoyl-coa (n-c14:0coa) | peroxisome | - | Acsl3 | -
peroxisomal acyl-CoA thioesterase (C16:0) | h2o + palmitoyl-coa (n-c16:0coa) => H+ + CoA + hexadecanoate (n-c16:0) | peroxisome | 3.1.2.2, 3.1.2.22 | LOC100761464 or LOC100772859 or LOC100773723 or LOC100753522 or LOC100753222 or Ppt1 or Ppt2 | -
fatty-acid--CoA ligase (n-C16:0) | CoA + atp c10h12n5o13p3 + hexadecanoate (n-c16:0) => diphosphate + amp c10h12n5o7p + palmitoyl-coa (n-c16:0coa) | peroxisome | - | Acsl1 or Acsl3 or Acsbg1 or Acsl4 or Acsl6 or LOC100772169 or Acsbg2 or Acsl5 or LOC100773414 or Slc27a3 | -
acyl-CoA oxidase (n-C18:0) | o2 + stearoyl-coa (n-c18:0coa) => hydrogen peroxide + trans-octadec-2-enoyl-coa | peroxisome | - | Acox1 | -
peroxisomal acyl-CoA thioesterase (C18:12) | h2o + trans-octadec-2-enoyl-coa => H+ + CoA + elaidate | peroxisome | - | Them5 or LOC100773433 | -
fatty-acid--CoA ligase (n-C18:13) | CoA + atp c10h12n5o13p3 + elaidate => diphosphate + amp c10h12n5o7p + trans-octadec-2-enoyl-coa | peroxisome | - | Acsl1 or Acsl3 or Acsl4 or Acsl5 or Acsl6 or Acsbg1 or Acsbg2 or LOC100773414 | -
3-hydroxyacyl-CoA dehydratase (n-C18:0) | h2o + trans-octadec-2-enoyl-coa <=> 3-hydroxyoctadecanoyl-coa(4-) | peroxisome | - | Hsd17b4 or Ehhadh | -
3-hydroxyacyl-CoA dehydrogenase (n-C18:0) | NAD+ + 3-hydroxyoctadecanoyl-coa(4-) => H+ + NADH + 3-oxooctadecanoyl-coa(4-) | peroxisome | - | Hsd17b4 or Ehhadh | -
acetyl-CoA C-acyltransferase (n-C18:0) | CoA + 3-oxooctadecanoyl-coa(4-) => acetyl-coa + palmitoyl-coa (n-c16:0coa) | peroxisome | - | LOC100754813 or LOC100753943 | -
peroxisomal acyl-CoA thioesterase (C18:0) | h2o + stearoyl-coa (n-c18:0coa) => H+ + CoA + octadecanoate (n-c18:0) | peroxisome | - | LOC100761464 or LOC100772859 or LOC100773723 or LOC100753522 or LOC100773433 or Baat | -
fatty-acid--CoA ligase (n-C18:0) | CoA + atp c10h12n5o13p3 + octadecanoate (n-c18:0) => diphosphate + amp c10h12n5o7p + stearoyl-coa (n-c18:0coa) | peroxisome | - | Acsl1 or Acsl3 or Acsl4 or Acsl5 or Acsl6 or Acsbg1 or Acsbg2 or LOC100773414 | -
peroxisomal acyl-CoA thioesterase (C20:0) | h2o + arachidyl coenzyme a => H+ + CoA + arachidate | peroxisome | - | LOC100761464 or LOC100772859 or LOC100773723 or LOC100753522 or Ppt1 or LOC100773433 | -
fatty-acid--CoA ligase (n-C20:0) | CoA + atp c10h12n5o13p3 + arachidate => diphosphate + amp c10h12n5o7p + arachidyl coenzyme a | peroxisome | - | Acsl1 or Acsl3 or Acsl4 or Acsl5 or Acsl6 or Acsbg2 or LOC100773414 | -
Beta oxidation of long chain fatty acid | h2o + o2 + CoA + NAD+ + Lignoceroyl coenzyme A => hydrogen peroxide + H+ + acetyl-coa + NADH + docosanoyl coenzyme a | peroxisome | - | Acox1 and (Hsd17b4 or Ehhadh) and (Scp2 or LOC100753943 or LOC100754813) | -
Beta oxidation of long chain fatty acid | h2o + o2 + CoA + NAD+ + docosanoyl coenzyme a => hydrogen peroxide + H+ + acetyl-coa + NADH + arachidyl coenzyme a | peroxisome | - | Acox1 and (Hsd17b4 or Ehhadh) and (Scp2 or LOC100753943 or LOC100754813) | -
acyl-CoA oxidase (n-C22:0) | o2 + docosanoyl coenzyme a => hydrogen peroxide + (2e)-docosenoyl coenzyme a | peroxisome | - | Acox1 | -
3-hydroxyacyl-CoA dehydratase (n-C22:0) | h2o + (2e)-docosenoyl coenzyme a <=> 3-hydroxydocosanoyl-coa (4-) | peroxisome | - | Hsd17b4 or Ehhadh | -
3-hydroxyacyl-CoA dehydrogenase (n-C22:0) | NAD+ + 3-hydroxydocosanoyl-coa (4-) => H+ + NADH + 3-oxodocosanoyl-coa(4-) | peroxisome | - | Hsd17b4 or Ehhadh | -
acetyl-CoA C-acyltransferase (n-C22:0) | CoA + 3-oxodocosanoyl-coa(4-) => acetyl-coa + arachidyl coenzyme a | peroxisome | - | LOC100754813 or LOC100753943 | -
peroxisomal acyl-CoA thioesterase (C22:0) | h2o + docosanoyl coenzyme a => H+ + CoA + behenate, docosanoate | peroxisome | - | LOC100761464 or LOC100772859 or LOC100773723 or LOC100753522 or LOC100773433 or Baat | -
fatty-acid--CoA ligase (n-C22:0) | CoA + atp c10h12n5o13p3 + behenate, docosanoate => diphosphate + amp c10h12n5o7p + docosanoyl coenzyme a | peroxisome | - | Acsl1 or Acsl3 or Slc27a2 or Slc27a2 or Acsl4 or Acsl6 or LOC100772169 or Acsbg2 or Acsl5 or LOC100773414 | -
acyl-CoA oxidase (n-C24:0) | o2 + Lignoceroyl coenzyme A => hydrogen peroxide + (2e)-tetracosenoyl-coa | peroxisome | - | Acox1 | -
3-hydroxyacyl-CoA dehydratase (n-C24:0) | h2o + (2e)-tetracosenoyl-coa <=> 3-hydroxytetracosanoyl-coa | peroxisome | - | Hsd17b4 or Ehhadh | -
3-hydroxyacyl-CoA dehydrogenase (n-C24:0) | NAD+ + 3-hydroxytetracosanoyl-coa => H+ + NADH + 3-oxotetracosanoyl-coa | peroxisome | - | Hsd17b4 or Ehhadh | -
acetyl-CoA C-acyltransferase (n-C24:0) | CoA + 3-oxotetracosanoyl-coa => acetyl-coa + docosanoyl coenzyme a | peroxisome | - | LOC100754813 or LOC100753943 | -
peroxisomal acyl-CoA thioesterase (C24:0) | h2o + Lignoceroyl coenzyme A => H+ + CoA + lignocerate; tetracosanoic acid | peroxisome | - | LOC100761464 or LOC100772859 or LOC100773723 or LOC100753522 or LOC100773433 or Baat | -
fatty-acid--CoA ligase (n-C24:0) | CoA + atp c10h12n5o13p3 + lignocerate; tetracosanoic acid => diphosphate + amp c10h12n5o7p + Lignoceroyl coenzyme A | peroxisome | - | Acsf3 or Slc27a1 or Acsbg2 or LOC100773414 or Slc27a2 or Slc27a3 or Slc27a4 or Slc27a5 or Slc27a6 | -
acyl-coenzyme A thioesterase (n-C18:1CoA) | h2o + 9-octadecenoyl-coa; cis-9-octadecenoyl-coa => H+ + CoA + octadecenoate (n-c18:1) | cytosol | - | Acot7 or Acot11 or Acot13 or Acot12 or Them4 | -
C181 fatty acid activation | atp c10h12n5o13p3 + CoA + octadecenoate (n-c18:1) => amp c10h12n5o7p + diphosphate + octadecenoyl-coa (n-c18:1coa) | cytosol | - | Acsl1 or Acsl3 or Acsbg1 or Acsl4 or Acsl6 or LOC100772169 or Acsbg2 or Acsl5 or LOC100773414 or Slc27a3 | -
HMR 2359 | H+ + o2 + NADPH + octadecenoyl-coa (n-c18:1coa) => 2 h2o + NADP+ + 6Z,9Z-octadecadienoyl-CoA | cytosol | - | Fads2 or Fads1 or Fads3 | -
acyl-CoA thioesterase (C18:22) | h2o + 6Z,9Z-octadecadienoyl-CoA => H+ + CoA + linoelaidic acid (all trans c18:2) | cytosol | - | Acot7 or Acot11 or Acot13 or LOC100773433 | -
fatty-acid--CoA ligase | atp c10h12n5o13p3 + CoA + linoelaidic acid (all trans c18:2) => amp c10h12n5o7p + diphosphate + 6Z,9Z-octadecadienoyl-CoA | cytosol | - | Acsl1 or Acsl3 or Acsbg1 or Acsl4 or Acsl6 or LOC100772169 or Acsbg2 or Acsl5 or LOC100773414 or Slc27a3 | -
mitochondrial acyl-CoA thioesterase (C18:1) | h2o + 9-octadecenoyl-coa; cis-9-octadecenoyl-coa => CoA + H+ + octadecenoate (n-c18:1); cis-9-octadecenoate | mitochondrion | - | Acot7 or Acot11 or Acot13 or Them4 or Them5 | -
alpha-Methylacyl-CoA racemase (dimethyl-nonanoyl-CoA) | 4,8 dimethylnonanoyl-coa <=> 4(s),8-dimethyl-nonanoyl-coa | mitochondrion | - | LOC100758278 | -
acyl-CoA dehydrogenase (dimethyl-nonanoyl-CoA) | FAD + 4(s),8-dimethyl-nonanoyl-coa => FADH2 + 4(r),8-dimethyl-trans-2-nonenoyl coenzyme a | mitochondrion | - | Acadl or Acadvl or Acad9 | -
3-hydroxyacyl-CoA dehydratase (dimethyl-nonanoyl-CoA) | h2o + 4(r),8-dimethyl-trans-2-nonenoyl coenzyme a <=> 3(s)-hydroxy-4(r),8-dimethyl-nonanoyl-coa | mitochondrion | - | Hadha | -
3-hydroxyacyl-CoA dehydrogenase (dimethyl-nonanoyl-CoA) | NAD+ + 3(s)-hydroxy-4(r),8-dimethyl-nonanoyl-coa => H+ + NADH + 3-oxo-4(r),8-dimethyl-nonanoyl-coa | mitochondrion | - | Hadha | -
acetyl-CoA C-acyltransferase (dimethyl-nonanoyl-CoA) | CoA + 3-oxo-4(r),8-dimethyl-nonanoyl-coa => acetyl-coa + 2,6 dimethylheptanoyl-coa | mitochondrion | - | Acaa2 or Hadhb | -
alpha-Methylacyl-CoA racemase (dimethyl-heptanoyl-CoA) | 2,6 dimethylheptanoyl-coa <=> 2(s),6-dimethyl-heptanoyl-coa | mitochondrion | - | LOC100758278 | -
acyl-CoA dehydrogenase (dimethyl-heptanoyl-CoA) | FAD + 2(s),6-dimethyl-heptanoyl-coa => FADH2 + 2,6-dimethyl-trans-2-heptenoyl coenzyme a | mitochondrion | - | Acadl or Acadvl or Acad9 | -